SRR9220338.asm1 (Gibbons-Lab/2021_microbiome_course_data): Transport (part 1 of 2)
Organism: an organism or community that the file does not name
221 reactions and 260 genes.
The model file names no subsystems; reactions are grouped by the subsystem or pathway that their identifiers have in BiGG, VMH, KEGG or MetaCyc, so a group may be only a fragment of its pathway.

reaction | equation | compartment | EC | gene rule | PMID
2HXMPt6: 2  hydroxymethyl phenol transport inout via proton symport | 2 Hydroxymethyl phenol [extracellular space] + H+ [extracellular space] ⇌ 2 Hydroxymethyl phenol [cytosol] + H+ [cytosol] | several | - | - | -
4HTHRtex: 4-hydroxy-L-threonine transport | 4-Hydroxy-L-threonine [extracellular space] ⇌ 4-Hydroxy-L-threonine [periplasm] | several | - | k141_107_66 or k141_144_1 or k141_197_20 or k141_19_21 | -
ACGApts: N-Acetyl-D-glucosamine transport via PEP:Pyr PTS | N-Acetyl-D-glucosamine [extracellular space] + Phosphoenolpyruvate [cytosol] → N-Acetyl-D-glucosamine 6-phosphate [cytosol] + Pyruvate [cytosol] | several | - | k141_158_14 or k141_34_54 or (k141_158_14 and k141_254_33) or (k141_158_14 and k141_233_44 and k141_254_33) | -
GALpts: Galactose transport via PTS | D-Galactose [extracellular space] + Phosphoenolpyruvate [cytosol] ⇌ D-Galactose 6-phosphate [cytosol] + Pyruvate [cytosol] | several | - | k141_123_44 and k141_158_14 and k141_81_27 | -
LACpts: Lactose transport via PEP:Pyr PTS | Lactose [extracellular space] + Phosphoenolpyruvate [cytosol] ⇌ Lactose-6-phosphate [cytosol] + Pyruvate [cytosol] | several | - | k141_123_44 and k141_81_27 | -
ADNt2: Adenosine transport in via proton symport | Adenosine [extracellular space] + H+ [extracellular space] → Adenosine [cytosol] + H+ [cytosol] | several | - | k141_94_26 | -
ALAGLNtr: Dipeptide transport via ABC system ala-gln | Ala-Gln [extracellular space] + ATP [cytosol] + H2O [cytosol] → ADP [cytosol] + Ala-Gln [cytosol] + H+ [cytosol] + Phosphate [cytosol] | several | - | k141_242_62 | -
ALAGLYtr: Dipeptide transport via ABC system ala-gly | L-alanylglycine [extracellular space] + ATP [cytosol] + H2O [cytosol] → ADP [cytosol] + L-alanylglycine [cytosol] + H+ [cytosol] + Phosphate [cytosol] | several | - | k141_242_62 | -
ALAHIStr: Dipeptide transport via ABC system ala-his | Ala-His [extracellular space] + ATP [cytosol] + H2O [cytosol] → ADP [cytosol] + Ala-His [cytosol] + H+ [cytosol] + Phosphate [cytosol] | several | - | k141_242_62 | -
ALALEUt: Dipeptide transport via ABC system ala-leu | Ala-Leu [extracellular space] + ATP [cytosol] + H2O [cytosol] → ADP [cytosol] + Ala-Leu [cytosol] + H+ [cytosol] + Phosphate [cytosol] | several | - | k141_242_62 | -
ALATHRtr: Dipeptide transport via ABC system ala-thr | Ala-L-Thr-L [extracellular space] + ATP [cytosol] + H2O [cytosol] → ADP [cytosol] + Ala-L-Thr-L [cytosol] + H+ [cytosol] + Phosphate [cytosol] | several | - | k141_242_62 | -
ALAabc: L-alanine transport via ABC system | L-Alanine [extracellular space] + ATP [cytosol] + H2O [cytosol] → ADP [cytosol] + L-Alanine [cytosol] + H+ [cytosol] + Phosphate [cytosol] | several | - | k141_123_219 or k141_123_220 or k141_190_73 or k141_233_177 or (k141_145_113 and k141_145_114 and k141_145_115 and k141_145_116) | -
ARBTpts: Arbutin transport via PEPPyr PTS | Arbutin [extracellular space] + Phosphoenolpyruvate [cytosol] → Arbutin 6-phosphate [cytosol] + Pyruvate [cytosol] | several | - | k141_158_14 or (k141_158_14 and k141_34_54) | -
ARBt2r: L-arabinose transport via proton symport | L-Arabinose [extracellular space] + H+ [extracellular space] → L-Arabinose [cytosol] + H+ [cytosol] | several | - | k141_130_2 or k141_230_32 | -
ASCBpts: L-ascorbate transport via PEP:Pyr PTS | L-Ascorbate [extracellular space] + Phosphoenolpyruvate [cytosol] → L-ascorbate-6-phosphate [cytosol] + Pyruvate [cytosol] | several | - | k141_158_14 and k141_48_11 | -
ASNt2r: L asparagine reversible transport via proton symport | L-Asparagine [extracellular space] + H+ [extracellular space] → L-Asparagine [cytosol] + H+ [cytosol] | several | - | k141_199_4 or k141_204_24 or k141_48_63 | -
ASO3tex_1: Arsenite transport via diffusion (extracellular to cytoplasm) | Arsenite [cytosol] ⇌ Arsenite [extracellular space] | several | - | k141_145_178 | -
ASO4t: Arsenate transporter | Arsenate [cytosol] → Arsenate [extracellular space] | several | - | k141_145_178 | -
ASPabc: L-aspartate transport via ABC system | L-Aspartate [extracellular space] + ATP [cytosol] + H2O [cytosol] → ADP [cytosol] + L-Aspartate [cytosol] + H+ [cytosol] + Phosphate [cytosol] | several | 3.6.3.21 | k141_123_219 or k141_123_220 or k141_190_73 or k141_233_177 or (k141_123_219 and k141_123_220) or (k141_254_16 and k141_254_17 and k141_254_18) | -
ASPt2r: L aspartate reversible transport via proton symport | L-Aspartate [extracellular space] + H+ [extracellular space] → L-Aspartate [cytosol] + H+ [cytosol] | several | - | k141_156_12 or k141_199_4 or k141_204_24 or k141_48_127 or k141_48_63 | -
BALAt2r: Beta Alanine transport in via proton symport | Beta-Alanine [extracellular space] + H+ [extracellular space] → Beta-Alanine [cytosol] + H+ [cytosol] | several | - | k141_34_6 | -
BUTSabc: Butanesulfonate transport via ABC system | ATP [cytosol] + Butanesulfonate [extracellular space] + H2O [cytosol] → ADP [cytosol] + Butanesulfonate [cytosol] + H+ [cytosol] + Phosphate [cytosol] | several | - | k141_19_26 and k141_205_21 | -
CA2abc1: Calcium efflux  via ABC system | ATP [cytosol] + Calcium [cytosol] + H2O [cytosol] → ADP [cytosol] + Calcium [extracellular space] + H+ [cytosol] + Phosphate [cytosol] | several | 3.6.3.8 | k141_188_9 | -
CAt4: Calcium transport inout via proton antiporter | Calcium [cytosol] + H+ [extracellular space] → Calcium [extracellular space] + H+ [cytosol] | several | - | k141_40_20 | -
CCPpp: Cytochrome c peroxidase | 2 Ferrocytochrome c C42H53FeN8O6S2 [cytosol] + Hydrogen peroxide [periplasm] → 2 Ferricytochrome c C42H52FeN8O6S2 [cytosol] + 2 H2O [periplasm] | several | - | k141_113_2 | -
CD2abc1: Cadmium transport out via ABC system | ATP [cytosol] + Cadmium [cytosol] + H2O [cytosol] → ADP [cytosol] + Cadmium [extracellular space] + H+ [cytosol] + Phosphate [cytosol] | several | 3.6.3.3, 3.6.3.46 | k141_145_128 or k141_237_33 | -
CELLBabc: Cellobiose transport via ATP transporter | ATP [cytosol] + Cellobiose [extracellular space] + H2O [cytosol] → ADP [cytosol] + Cellobiose [cytosol] + H+ [cytosol] + Phosphate [cytosol] | several | - | k141_256_44 and k141_58_6 | -
CHOLSabc_1: Choline sulfate transport in via ABC system | ATP [cytosol] + Choline sulfate [extracellular space] + H2O [cytosol] → ADP [cytosol] + Choline sulfate [cytosol] + H+ [cytosol] + Phosphate [cytosol] | several | - | k141_52_13 and k141_52_14 | -
CRNabc: L-carnitine transport via ABC system | ATP [cytosol] + L-Carnitine [extracellular space] + H2O [cytosol] → ADP [cytosol] + L-Carnitine [cytosol] + H+ [cytosol] + Phosphate [cytosol] | several | - | k141_52_14 or (k141_52_13 and k141_52_14) | -
CTBTabc: Crotonobetaine transport in via ABC system | ATP [cytosol] + Crotonobetaine [extracellular space] + H2O [cytosol] → ADP [cytosol] + Crotonobetaine [cytosol] + H+ [cytosol] + Phosphate [cytosol] | several | - | k141_52_14 or (k141_52_13 and k141_52_14) | -
CYSabc: L-cysteine transport via ABC system | ATP [cytosol] + L-Cysteine [extracellular space] + H2O [cytosol] → ADP [cytosol] + L-Cysteine [cytosol] + H+ [cytosol] + Phosphate [cytosol] | several | 3.6.3.21 | k141_123_219 or k141_123_220 or k141_190_73 or k141_233_177 or (k141_123_220 and k141_141_32) | -
CYTDt2: Cytidine transport in via proton symport | Cytidine [extracellular space] + H+ [extracellular space] → Cytidine [cytosol] + H+ [cytosol] | several | - | k141_137_18 or k141_204_29 or k141_94_26 | -
Clt: Major Facilitator(MFS) TCDB:2.A.1.14.6 | Chloride [extracellular space] ⇌ Chloride [cytosol] | several | - | k141_159_20 | -
DALAt2r: D-alanine transport via proton symport | D-Alanine [extracellular space] + H+ [extracellular space] → D-Alanine [cytosol] + H+ [cytosol] | several | - | k141_176_3 or k141_24_12 or k141_95_31 | -
DDCAt2pp: Dodecanoate transport via proton symport | Dodecanoate (n-C12:0) [periplasm] + H+ [periplasm] → Dodecanoate (n-C12:0) [cytosol] + H+ [cytosol] | several | - | k141_127_13 | -
DHAt: Dihydroxyacetone transport via facilitated diffusion | Dihydroxyacetone [extracellular space] ⇌ Dihydroxyacetone [cytosol] | several | - | k141_20_46 | -
DIPEPabc1: Dipeptide transport via ABC system  ala asp | Ala L asp L [extracellular space] + ATP [cytosol] + H2O [cytosol] → ADP [cytosol] + Ala L asp L [cytosol] + H+ [cytosol] + Phosphate [cytosol] | several | - | k141_242_62 or (k141_256_73 and k141_58_7 and k141_58_8 and k141_58_9) | -
DIPEPabc10: Dipeptide transport via ABC system  gly glu | ATP [cytosol] + Gly glu L [extracellular space] + H2O [cytosol] → ADP [cytosol] + Gly glu L [cytosol] + H+ [cytosol] + Phosphate [cytosol] | several | - | k141_242_62 or (k141_256_73 and k141_58_7 and k141_58_8 and k141_58_9) | -
DIPEPabc12: Dipeptide transport via ABC system  met ala | ATP [cytosol] + H2O [cytosol] + Met L ala L C8H16N2O3S [extracellular space] → ADP [cytosol] + H+ [cytosol] + Met L ala L C8H16N2O3S [cytosol] + Phosphate [cytosol] | several | - | k141_242_62 or (k141_256_73 and k141_58_7 and k141_58_8 and k141_58_9) | -
DIPEPabc13: Dipeptide transport via ABC system  gly asp | ATP [cytosol] + Gly asp L [extracellular space] + H2O [cytosol] → ADP [cytosol] + Gly asp L [cytosol] + H+ [cytosol] + Phosphate [cytosol] | several | - | k141_242_62 or (k141_256_73 and k141_58_7 and k141_58_8 and k141_58_9) | -
DIPEPabc14: Dipeptide transport via ABC system  gly pro L | ATP [cytosol] + Gly pro L C7H12N2O3 [extracellular space] + H2O [cytosol] → ADP [cytosol] + Gly pro L C7H12N2O3 [cytosol] + H+ [cytosol] + Phosphate [cytosol] | several | - | k141_242_62 or (k141_256_73 and k141_58_7 and k141_58_8 and k141_58_9) | -
DIPEPabc15: Dipeptide transport via ABC system  cgly | ATP [cytosol] + Cys Gly [extracellular space] + H2O [cytosol] → ADP [cytosol] + Cys Gly [cytosol] + H+ [cytosol] + Phosphate [cytosol] | several | - | k141_242_62 or (k141_256_73 and k141_58_7 and k141_58_8 and k141_58_9) | -
DIPEPabc3: Dipeptide transport via ABC system  ala glu | Ala L glu L [extracellular space] + ATP [cytosol] + H2O [cytosol] → ADP [cytosol] + Ala L glu L [cytosol] + H+ [cytosol] + Phosphate [cytosol] | several | - | k141_242_62 or (k141_256_73 and k141_58_7 and k141_58_8 and k141_58_9) | -
DIPEPabc8: Dipeptide transport via ABC system  gly asn | ATP [cytosol] + Gly asn L [extracellular space] + H2O [cytosol] → ADP [cytosol] + Gly asn L [cytosol] + H+ [cytosol] + Phosphate [cytosol] | several | - | k141_242_62 or (k141_256_73 and k141_58_7 and k141_58_8 and k141_58_9) | -
DRIBtex_1: 5-Deoxy-D-ribose transport by diffusion | 5'-deoxyribose [cytosol] → 5'-deoxyribose [extracellular space] | several | - | - | -
DRU1Ptex: S-methyl-5-thio-D-ribose 1-phosphate transport via diffusion | 5-Methylthio-5-deoxy-D-ribulose 1-phosphate [cytosol] → 5-Methylthio-5-deoxy-D-ribulose 1-phosphate [extracellular space] | several | - | - | -
DSERt2: D-serine transport via proton symport | H+ [extracellular space] + D-Serine [extracellular space] → H+ [cytosol] + D-Serine [cytosol] | several | - | k141_176_3 or k141_24_12 or k141_95_31 | -
DXYLUDtex: 1-deoxy-d-xyluose transport | 1-deoxy-D-xylulose [extracellular space] ⇌ 1-deoxy-D-xylulose [periplasm] | several | - | k141_107_66 or k141_144_1 or k141_197_20 or k141_19_21 | -
ETHAt6: Ethanolamine transport inout via proton symport | Ethanolamine [extracellular space] + H+ [extracellular space] → Ethanolamine [cytosol] + H+ [cytosol] | several | - | k141_158_40 | -
ETHSabc: Ethanesulfonate transport via ABC system | ATP [cytosol] + Ethanesulfonate [extracellular space] + H2O [cytosol] → ADP [cytosol] + Ethanesulfonate [cytosol] + H+ [cytosol] + Phosphate [cytosol] | several | - | k141_19_26 and k141_205_21 | -
FE2abc: Iron (II) transport via ABC system | ATP [cytosol] + Fe2+ [extracellular space] + H2O [cytosol] → ADP [cytosol] + Fe2+ [cytosol] + H+ [cytosol] + Phosphate [cytosol] | several | - | k141_145_68 or k141_79_48 or (k141_208_38 and k141_79_50) or (k141_208_38 and k141_208_40 and k141_79_50) or (k141_208_40 and k141_50_4 and k141_50_5 and k141_50_6) | -
FE3DCITabc: Iron transport from ferric-dicitrate via ABC system | ATP [cytosol] + Fe(III)dicitrate [extracellular space] + H2O [cytosol] → ADP [cytosol] + 2 Citrate [cytosol] + Iron (Fe3+) [cytosol] + H+ [cytosol] + Phosphate [cytosol] | several | - | k141_208_38 and k141_79_50 | -
FE3t: Ferric iron uptake, plasma membrane | Iron (Fe3+) [extracellular space] ⇌ Iron (Fe3+) [cytosol] | several | - | (k141_124_10 and k141_233_117) or (k141_233_116 and k141_233_117) | -
FE3abc: Iron (III) transport via ABC system | ATP [cytosol] + Iron (Fe3+) [extracellular space] + H2O [cytosol] → ADP [cytosol] + Iron (Fe3+) [cytosol] + H+ [cytosol] + Phosphate [cytosol] | several | 3.6.3.30 | k141_105_10 or k141_105_11 or k141_208_40 or k141_235_11 or k141_30_34 or (k141_105_10 and k141_105_11) or (k141_105_10 and k141_30_33) or (k141_105_11 and k141_30_34) or (k141_30_33 and k141_30_34) | -
FEDCabc: Iron  III  dicitrate transport via ABC system | ATP [cytosol] + 2 Citrate [extracellular space] + Iron (Fe3+) [extracellular space] + H2O [cytosol] → ADP [cytosol] + 2 Citrate [cytosol] + Iron (Fe3+) [cytosol] + H+ [cytosol] + Phosphate [cytosol] | several | - | k141_105_10 or k141_50_3 or (k141_105_10 and k141_105_11) or (k141_30_33 and k141_30_34) or (k141_50_4 and k141_50_6 and k141_79_49) | -
FORt2: Formate transport in via proton symport | Formate [extracellular space] + H+ [extracellular space] → Formate [cytosol] + H+ [cytosol] | several | - | k141_103_35 or k141_49_5 | -
FRUpts: D-fructose transport via PEP:Pyr PTS | D-Fructose [extracellular space] + Phosphoenolpyruvate [cytosol] → D-Fructose 1-phosphate [cytosol] + Pyruvate [cytosol] | several | - | k141_94_23 or (k141_123_125 and k141_158_14) or (k141_123_126 and k141_158_14) or (k141_123_127 and k141_158_14) or (k141_123_127 and k141_202_36) or (k141_158_14 and k141_94_23) or (k141_202_38 and k141_23_37) or (k141_20_20 and k141_20_21) or (k141_23_37 and k141_23_38 and k141_23_39) or (k141_123_125 and k141_123_126 and k141_123_127 and k141_158_14) or (k141_123_125 and k141_123_127 and k141_202_36 and k141_77_3) or (k141_202_35 and k141_23_38 and k141_23_39 and k141_77_2) | -
FRUt3: D-fructose transport in via proton symport (periplasm) | D-Fructose [periplasm] + H+ [periplasm] → D-Fructose [cytosol] + H+ [cytosol] | several | - | k141_256_40 | -
FUMt2r: Fumarate reversible transport via symport | Fumarate [extracellular space] + H+ [extracellular space] → Fumarate [cytosol] + H+ [cytosol] | several | - | k141_123_10 or k141_263_8 | -
GALCTNt2r: D-galactonate transport via proton symport, reversible | D-Galactonate [extracellular space] + H+ [extracellular space] → D-Galactonate [cytosol] + H+ [cytosol] | several | - | k141_20_8 | -
GALCTRt2: Galactarate transport in via proton symport | D Galactarate [extracellular space] + H+ [extracellular space] → D Galactarate [cytosol] + H+ [cytosol] | several | - | k141_230_87 | -
GALTpts: Galactitol transport via PEP:Pyr PTS | Galactitol [extracellular space] + Phosphoenolpyruvate [cytosol] → Galactitol 1-phosphate [cytosol] + Pyruvate [cytosol] | several | - | k141_158_14 or (k141_145_145 and k141_158_14) or (k141_145_145 and k141_200_1) or (k141_145_143 and k141_145_145 and k141_200_1) | -
GALURt2r: D-galacturonate transport via proton symport, reversible | D-Galacturonate [extracellular space] + H+ [extracellular space] → D-Galacturonate [cytosol] + H+ [cytosol] | several | - | k141_45_2 | -
GALabc: D-galactose transport via ABC system | ATP [cytosol] + D-Galactose [extracellular space] + H2O [cytosol] → ADP [cytosol] + D-Galactose [cytosol] + H+ [cytosol] + Phosphate [cytosol] | several | 3.6.3.17 | k141_204_17 or (k141_235_10 and k141_235_8 and k141_235_9) | -
GALt2: D galactose transport in via proton symport | D-Galactose [extracellular space] + H+ [extracellular space] → D-Galactose [cytosol] + H+ [cytosol] | several | - | k141_123_83 or k141_230_32 or k141_230_75 or k141_270_66 | -
GAMpts: D-glucosamine transport via PEP:Pyr PTS | D-Glucosamine [extracellular space] + Phosphoenolpyruvate [cytosol] → D-Glucosamine 6-phosphate [cytosol] + Pyruvate [cytosol] | several | - | k141_158_14 or k141_188_11 or k141_34_54 or (k141_158_14 and k141_254_33) | -
GBBTNabc: Gamma butyrobetaine transport in via ABC system | ATP [cytosol] + Gamma-butyrobetaine [extracellular space] + H2O [cytosol] → ADP [cytosol] + Gamma-butyrobetaine [cytosol] + H+ [cytosol] + Phosphate [cytosol] | several | - | k141_52_13 and k141_52_14 | -
GLCNt2r: D-gluconate transport via proton symport, reversible | D-Gluconate [extracellular space] + H+ [extracellular space] → D-Gluconate [cytosol] + H+ [cytosol] | several | - | k141_145_73 or k141_34_82 | -
GLCURt2r: D-glucuronate transport via proton symport, reversible | D-Glucuronate [extracellular space] + H+ [extracellular space] → D-Glucuronate [cytosol] + H+ [cytosol] | several | - | k141_34_121 or k141_45_2 | -
GLCabc: D-glucose transport via ABC system | ATP [cytosol] + D-Glucose [extracellular space] + H2O [cytosol] → ADP [cytosol] + D-Glucose [cytosol] + H+ [cytosol] + Phosphate [cytosol] | several | 3.6.3.17 | k141_145_109 or (k141_235_8 and k141_256_64) or (k141_145_108 and k141_145_110 and k141_235_8) or (k141_235_10 and k141_235_8 and k141_235_9) | -
GLCpts: D-glucose transport via PEP:Pyr PTS | D-Glucose [extracellular space] + Phosphoenolpyruvate [cytosol] → D-Glucose 6-phosphate [cytosol] + Pyruvate [cytosol] | several | - | k141_34_54 or (k141_123_125 and k141_158_14) or (k141_123_126 and k141_158_14) or (k141_123_127 and k141_158_14) or (k141_158_14 and k141_233_44) or (k141_158_14 and k141_254_33) or (k141_158_15 and k141_230_59) or (k141_158_14 and k141_233_44 and k141_242_76) | -
GLNabc: L-glutamine transport via ABC system | ATP [cytosol] + L-Glutamine [extracellular space] + H2O [cytosol] → ADP [cytosol] + L-Glutamine [cytosol] + H+ [cytosol] + Phosphate [cytosol] | several | 3.6.3.21 | k141_123_219 or k141_123_220 or k141_134_22 or k141_190_73 or k141_233_177 or (k141_134_22 and k141_190_71) or (k141_141_34 and k141_254_16) or (k141_190_72 and k141_190_73) or (k141_123_220 and k141_123_222 and k141_190_73) or (k141_123_220 and k141_18_1 and k141_190_71 and k141_190_72) | -
GLUCAN2abc: Glucan transport via ATP transporter | ATP [cytosol] + Beta-1,3/1,4-glucan (Barley, n=6, Glc beta1->3,4 Glc) [extracellular space] + H2O [cytosol] → ADP [cytosol] + Beta-1,3/1,4-glucan (Barley, n=6, Glc beta1->3,4 Glc) [cytosol] + H+ [cytosol] + Phosphate [cytosol] | several | - | k141_94_11 | -
GLUCANabc: Glucan transport via ATP transporter | ATP [cytosol] + Beta-1,3/1,4-glucan (Barley, n=4, Glc beta1->3,4 Glc) [extracellular space] + H2O [cytosol] → ADP [cytosol] + Beta-1,3/1,4-glucan (Barley, n=4, Glc beta1->3,4 Glc) [cytosol] + H+ [cytosol] + Phosphate [cytosol] | several | - | k141_94_11 | -
GLUabc: L-glutamate transport via ABC system | ATP [cytosol] + L-Glutamate [extracellular space] + H2O [cytosol] → ADP [cytosol] + L-Glutamate [cytosol] + H+ [cytosol] + Phosphate [cytosol] | several | 3.6.3.21 | k141_123_219 or k141_123_220 or k141_190_73 or k141_233_177 or (k141_123_219 and k141_123_220) or (k141_190_72 and k141_190_73) or (k141_254_16 and k141_254_17 and k141_254_18) | -
GLUt2r: L glutamate transport via proton symport  reversible | L-Glutamate [extracellular space] + H+ [extracellular space] → L-Glutamate [cytosol] + H+ [cytosol] | several | - | k141_123_83 or k141_156_12 or k141_204_24 or k141_48_127 | -
GLUt4: Na+/glutamate symport | L-Glutamate [extracellular space] + Sodium [extracellular space] → L-Glutamate [cytosol] + Sodium [cytosol] | several | - | k141_123_37 or k141_156_12 or k141_190_152 or k141_48_127 | -
GLY3Pt2: Glycerol 3 phosphate transport in via proton symport | Glycerol 3-phosphate [extracellular space] + H+ [extracellular space] → Glycerol 3-phosphate [cytosol] + H+ [cytosol] | several | - | k141_107_37 | -
GLYBabc: Glycine betaine transport via ABC system | ATP [cytosol] + Glycine betaine [extracellular space] + H2O [cytosol] → ADP [cytosol] + Glycine betaine [cytosol] + H+ [cytosol] + Phosphate [cytosol] | several | - | k141_52_14 or (k141_34_22 and k141_34_23) or (k141_52_13 and k141_52_14) or (k141_34_22 and k141_52_14 and k141_52_15) | -
GLYBt2r: Glycine betaine transport via proton symport, reversible | Glycine betaine [extracellular space] + H+ [extracellular space] → Glycine betaine [cytosol] + H+ [cytosol] | several | - | k141_178_2 | -
GLYC3Pabc: Sn-Glycerol 3-phosphate transport via ABC system | ATP [cytosol] + Glycerol 3-phosphate [extracellular space] + H2O [cytosol] → ADP [cytosol] + Glycerol 3-phosphate [cytosol] + H+ [cytosol] + Phosphate [cytosol] | several | 3.6.3.20 | (k141_145_108 and k141_145_109) or (k141_145_110 and k141_145_111) | -
GLYC3Pt6: Glycerol-3-phosphate : phosphate antiporter | Glycerol 3-phosphate [extracellular space] + Phosphate [cytosol] → Glycerol 3-phosphate [cytosol] + Phosphate [extracellular space] | several | - | k141_107_37 or k141_130_21 or k141_33_8 | -
GLYCYSabc: Gly-Cys ABC transporters | ATP [cytosol] + Gly-Cys [extracellular space] + H2O [cytosol] → ADP [cytosol] + Gly-Cys [cytosol] + Phosphate [cytosol] | several | - | k141_242_62 | -
GLYGLNtr: Dipeptide transport via ABC system gly-gln | ATP [cytosol] + Gly-Gln [extracellular space] + H2O [cytosol] → ADP [cytosol] + Gly-Gln [cytosol] + H+ [cytosol] + Phosphate [cytosol] | several | - | k141_242_62 | -
GLYGLYGLNtr: Tripeptide transport | ATP [cytosol] + Glycine-glycine-glutamine tripeptide [extracellular space] + H2O [cytosol] → ADP [cytosol] + Glycine-glycine-glutamine tripeptide [cytosol] + H+ [cytosol] + Phosphate [cytosol] | several | - | k141_242_62 | -
GLYLEUtr: Gly-Leu ABC transporters | ATP [cytosol] + Gly-Leu [extracellular space] + H2O [cytosol] → ADP [cytosol] + Gly-Leu [cytosol] + Phosphate [cytosol] | several | - | k141_242_62 | -
GLYMETtr: Dipeptide transport via ABC system gly-met | ATP [cytosol] + Gly-Met [extracellular space] + H2O [cytosol] → ADP [cytosol] + Gly-Met [cytosol] + H+ [cytosol] + Phosphate [cytosol] | several | - | k141_242_62 | -
GLYPHEtr: Gly-Phe ABC transporters | ATP [cytosol] + Gly-Phe [extracellular space] + H2O [cytosol] → ADP [cytosol] + Gly-Phe [cytosol] + Phosphate [cytosol] | several | - | k141_242_62 | -
GLYTYRabc: Gly-Try ABC transporters | ATP [cytosol] + Gly-Tyr [extracellular space] + H2O [cytosol] → ADP [cytosol] + Gly-Tyr [cytosol] + Phosphate [cytosol] | several | - | k141_242_62 | -
GLYabcpp: Glycine transport via ABC system | ATP [cytosol] + Glycine [periplasm] + H2O [cytosol] → ADP [cytosol] + Glycine [cytosol] + H+ [cytosol] + Phosphate [cytosol] | several | - | (k141_145_113 and k141_145_114 and k141_145_115) or (k141_18_1 and k141_18_2 and k141_18_3 and k141_18_4) | -
GTHRDt2_1: Glutathione transport | ATP [cytosol] + Reduced glutathione [extracellular space] + H2O [cytosol] → ADP [cytosol] + Reduced glutathione [cytosol] + H+ [cytosol] + Phosphate [cytosol] | several | - | (k141_123_219 and k141_123_220) or (k141_123_220 and k141_141_32) or (k141_190_50 and k141_58_8) or (k141_145_138 and k141_190_50 and k141_256_44 and k141_256_45) or (k141_145_138 and k141_190_50 and k141_256_45 and k141_94_11) or (k141_190_47 and k141_190_50 and k141_256_44 and k141_256_45) or (k141_190_47 and k141_190_50 and k141_256_45 and k141_94_11) or (k141_190_50 and k141_256_43 and k141_256_44 and k141_256_45) or (k141_190_50 and k141_256_43 and k141_256_45 and k141_94_11) | -
H2St1: H2s transport (diffusion) | Hydrogen sulfide [cytosol] ⇌ Hydrogen sulfide [extracellular space] | several | - | none (spontaneous) | -
HDCAt2pp: Hexadecanoate transport via proton symport | H+ [periplasm] + Hexadecanoate (n-C16:0) [periplasm] → H+ [cytosol] + Hexadecanoate (n-C16:0) [cytosol] | several | - | k141_141_71 | -
HEMEti: Heme transport via ABC system | ATP [cytosol] + H2O [cytosol] + Protoheme [extracellular space] → ADP [cytosol] + H+ [cytosol] + Protoheme [cytosol] + Phosphate [cytosol] | several | 3.6.3.41 | k141_107_81 or k141_50_6 or (k141_50_5 and k141_50_6) | -
HEXSabc: Hexanesulfonate transport via ABC system | ATP [cytosol] + H2O [cytosol] + Hexanesulfonate [extracellular space] → ADP [cytosol] + H+ [cytosol] + Hexanesulfonate [cytosol] + Phosphate [cytosol] | several | - | k141_19_26 and k141_205_21 | -
HGt: Mercury transport | Mercury charged 2 [extracellular space] ⇌ Mercury charged 2 [cytosol] | several | - | - | -
HISabc: L-histidine transport via ABC system | ATP [cytosol] + H2O [cytosol] + L-Histidine [extracellular space] → ADP [cytosol] + H+ [cytosol] + L-Histidine [cytosol] + Phosphate [cytosol] | several | 3.6.3.21 | k141_123_219 or k141_123_220 or k141_141_32 or k141_141_33 or k141_141_34 or k141_141_36 or k141_190_73 or k141_233_177 | -
HISt2r: L histidine reversible transport via proton symport | H+ [extracellular space] + L-Histidine [extracellular space] → H+ [cytosol] + L-Histidine [cytosol] | several | - | k141_204_24 | -
HMPPtr: Hydroxymethl pyrimidine phosphate ABC transport | 4-Amino-5-hydroxymethyl-2-methylpyrimidine [extracellular space] + ATP [cytosol] + H2O [cytosol] → 4-Amino-5-hydroxymethyl-2-methylpyrimidine [cytosol] + ADP [cytosol] + H+ [cytosol] + Phosphate [cytosol] | several | - | k141_190_62 | -
HPACt2r: Ydroxyphenylacetate transport in via proton symporter | 4-Hydroxyphenylacetate [extracellular space] + H+ [extracellular space] → 4-Hydroxyphenylacetate [cytosol] + H+ [cytosol] | several | - | k141_107_49 | -
HQNt6: Hydroquinone transport inout via proton symport | H+ [extracellular space] + Hydroquinone [extracellular space] ⇌ H+ [cytosol] + Hydroquinone [cytosol] | several | - | - | -
ILEabc: L-isoleucine transport via ABC system | ATP [cytosol] + H2O [cytosol] + L-Isoleucine [extracellular space] → ADP [cytosol] + H+ [cytosol] + L-Isoleucine [cytosol] + Phosphate [cytosol] | several | - | k141_123_219 or k141_123_220 or k141_190_73 or k141_233_177 or (k141_145_113 and k141_145_114 and k141_145_115 and k141_145_116) | -
ILEt2r: L isoleucine reversible transport via proton symport | H+ [extracellular space] + L-Isoleucine [extracellular space] → H+ [cytosol] + L-Isoleucine [cytosol] | several | - | k141_215_15 | -
INSTabc: Inositol transport in via ABC transport | ATP [cytosol] + H2O [cytosol] + Myo-Inositol [extracellular space] → ADP [cytosol] + H+ [cytosol] + Myo-Inositol [cytosol] + Phosphate [cytosol] | several | - | k141_256_64 | -
INSTt2: Inositol transport in via proton symport | H+ [extracellular space] + Myo-Inositol [extracellular space] → H+ [cytosol] + Myo-Inositol [cytosol] | several | - | k141_230_32 or k141_23_30 or k141_270_66 | -
INSt2: Inosine transport in via proton symport | H+ [extracellular space] + Inosine [extracellular space] → H+ [cytosol] + Inosine [cytosol] | several | - | k141_137_18 | -
ISTNTabc: Isethionate transport via ABC system | ATP [cytosol] + H2O [cytosol] + Isethionate [extracellular space] → ADP [cytosol] + H+ [cytosol] + Isethionate [cytosol] + Phosphate [cytosol] | several | - | k141_19_26 and k141_205_21 | -
LCTSabc: Lactose transport via ABC system (import) | ATP [cytosol] + H2O [cytosol] + Lactose [extracellular space] → ADP [cytosol] + H+ [cytosol] + Lactose [cytosol] + Phosphate [cytosol] | several | - | k141_145_109 or k141_256_44 or (k141_145_109 and k141_145_110) | -
LEUabc: L-leucine transport via ABC system | ATP [cytosol] + H2O [cytosol] + L-Leucine [extracellular space] → ADP [cytosol] + H+ [cytosol] + L-Leucine [cytosol] + Phosphate [cytosol] | several | - | k141_123_219 or k141_123_220 or k141_190_73 or k141_233_177 or (k141_145_113 and k141_145_114 and k141_145_115 and k141_145_116) | -
LEUt4rpp: L-leucine transport in via sodium symport | L-Leucine [periplasm] + Sodium [periplasm] ⇌ L-Leucine [cytosol] + Sodium [cytosol] | several | - | k141_215_15 | -
LEUt2r: L leucine reversible transport via proton symport | H+ [extracellular space] + L-Leucine [extracellular space] → H+ [cytosol] + L-Leucine [cytosol] | several | - | k141_215_15 | -
LIPOPBt: Lipoate transport via proton symport | H+ [extracellular space] + Lipoate [extracellular space] → H+ [cytosol] + Lipoate [cytosol] | several | - | k141_176_26 | -